SRR9220351.asm1 (Gibbons-Lab/2021_microbiome_course_data): Glycerophospholipid metabolism
Organism: an organism or community that the file does not name
95 reactions and 17 genes.
The model file names no subsystems; reactions are grouped by the subsystem or pathway that their identifiers have in BiGG, VMH, KEGG or MetaCyc, so a group may be only a fragment of its pathway.

reaction | equation | compartment | EC | gene rule | PMID
Acyl-(acyl carrier protein):phosphate acyltransferase (C12:0) | Dodecanoyl-ACP (n-C12:0ACP) + H+ + Phosphate => Acyl carrier protein + Dodecanoly-phosphate (n-C12:0) | cytosol | - | k141_179_39 or (k141_179_39 and k141_179_40) | -
Acyl-phosphate:glycerol-3-phosphate acyltransferase (C12:0) | Dodecanoly-phosphate (n-C12:0) + Glycerol 3-phosphate => 1-dodecanoyl-sn-glycerol 3-phosphate + H+ + Phosphate | cytosol | - | k141_31_34 | -
1-tetradecanoyl-sn-glycerol 3-phosphate O-acyltransferase (n-C12:0) | 1-dodecanoyl-sn-glycerol 3-phosphate + Dodecanoyl-ACP (n-C12:0ACP) => Acyl carrier protein + 1,2-didodecanoyl-sn-glycerol 3-phosphate | cytosol | 2.3.1.51 | - | -
CDP-diacylglycerol synthetase (n-C12:0) | CTP + H+ + 1,2-didodecanoyl-sn-glycerol 3-phosphate => CDP-1,2-didodecanoylglycerol + Diphosphate | cytosol | 2.7.7.41 | k141_107_27 or k141_193_31 | -
Phosphatidylglycerol synthase (n-C12:0) | CDP-1,2-didodecanoylglycerol + Glycerol 3-phosphate => CMP + H+ + Phosphatidylglycerophosphate (didodecanoyl, n-C12:0) | cytosol | 2.7.8.5 | k141_176_36 or k141_75_1 | -
Phosphatidylglycerol phosphate phosphatase (n-C14:0) | H2O + Phosphatidylglycerophosphate (didodecanoyl, n-C12:0) => Phosphatidylglycerol (didodecanoyl, n-C12:0) + Phosphate | cytosol | 3.1.3.27 | - | -
Phosphatidylserine syntase (n-C12:0) | CDP-1,2-didodecanoylglycerol + L-Serine => CMP + H+ + Phosphatidylserine (didodecanoyl, n-C12:0) | cytosol | 2.7.8.8 | - | -
Phosphatidylserine decarboxylase (n-C12:0) | H+ + Phosphatidylserine (didodecanoyl, n-C12:0) => CO2 + Phosphatidylethanolamine (didodecanoyl, n-C12:0) | cytosol | 4.1.1.65 | - | -
Acyl-(acyl carrier protein):phosphate acyltransferase (C14:1) | H+ + Phosphate + Cis-tetradec-7-enoyl-[acyl-carrier protein] (n-C14:1) => Acyl carrier protein + Tetradecanoyl-phosphate (n-C14:1) | cytosol | - | k141_179_39 or (k141_179_39 and k141_179_40) | -
Acyl-phosphate:glycerol-3-phosphate acyltransferase (C14:1) | Glycerol 3-phosphate + Tetradecanoyl-phosphate (n-C14:1) => 1-tetradec-7-enoyl-sn-glycerol 3-phosphate + H+ + Phosphate | cytosol | - | k141_31_34 | -
1-tetradec-7-enoyl-sn-glycerol 3-phosphate O-acyltransferase (n-C14:1) | 1-tetradec-7-enoyl-sn-glycerol 3-phosphate + Cis-tetradec-7-enoyl-[acyl-carrier protein] (n-C14:1) => Acyl carrier protein + 1,2-ditetradec-7-enoyl-sn-glycerol 3-phosphate | cytosol | 2.3.1.51 | - | -
CDP-diacylglycerol synthetase (n-C14:1) | CTP + H+ + 1,2-ditetradec-7-enoyl-sn-glycerol 3-phosphate => CDP-1,2-ditetradec-7-enoylglycerol + Diphosphate | cytosol | 2.7.7.41 | k141_107_27 | -
Phosphatidylglycerol synthase (n-C14:1) | CDP-1,2-ditetradec-7-enoylglycerol + Glycerol 3-phosphate => CMP + H+ + Phosphatidylglycerophosphate (ditetradec-7-enoyl, n-C14:1) | cytosol | - | k141_176_36 or k141_75_1 | -
Phosphatidylglycerol phosphate phosphatase (n-C14:1) | H2O + Phosphatidylglycerophosphate (ditetradec-7-enoyl, n-C14:1) => Phosphatidylglycerol (ditetradec-7-enoyl, n-C14:1) + Phosphate | cytosol | - | - | -
Acyl-(acyl carrier protein):phosphate acyltransferase (C16:1) | H+ + Cis-hexadec-9-enoyl-[acyl-carrier protein] (n-C16:1) + Phosphate => Acyl carrier protein + Hexadecanoyl-phosphate (n-C16:1) | cytosol | - | k141_179_39 or (k141_179_39 and k141_179_40) | -
Acyl-phosphate:glycerol-3-phosphate acyltransferase (C16:1) | Glycerol 3-phosphate + Hexadecanoyl-phosphate (n-C16:1) => 1-hexadec-9-enoyl-sn-glycerol 3-phosphate + H+ + Phosphate | cytosol | - | k141_31_34 | -
1-hexadec-7-enoyl-sn-glycerol 3-phosphate O-acyltransferase (n-C16:1) | 1-hexadec-9-enoyl-sn-glycerol 3-phosphate + Cis-hexadec-9-enoyl-[acyl-carrier protein] (n-C16:1) => Acyl carrier protein + 1,2-dihexadec-9-enoyl-sn-glycerol 3-phosphate | cytosol | 2.3.1.51 | - | -
CDP-diacylglycerol synthetase (n-C16:1) | CTP + H+ + 1,2-dihexadec-9-enoyl-sn-glycerol 3-phosphate => CDP-1,2-dihexadec-9-enoylglycerol + Diphosphate | cytosol | 2.7.7.41 | k141_107_27 or k141_193_31 | -
Phosphatidylglycerol synthase (n-C16:1) | CDP-1,2-dihexadec-9-enoylglycerol + Glycerol 3-phosphate => CMP + H+ + Phosphatidylglycerophosphate (dihexadec-9-enoyl, n-C16:1) | cytosol | 2.7.8.5 | k141_176_36 or k141_75_1 | -
Phosphatidylglycerol phosphate phosphatase (n-C16:1) | H2O + Phosphatidylglycerophosphate (dihexadec-9-enoyl, n-C16:1) => Phosphatidylglycerol (dihexadec-9-enoyl, n-C16:1) + Phosphate | cytosol | 3.1.3.27 | - | -
Aldose reductase (acetol) | Acetol cytosol + H+ + NADH => (R)-Propane-1,2-diol + NAD+ | cytosol | - | k141_0_12 | -
Diacylglycerol kinase (n-C12:0) | 1,2-Diacyl-sn-glycerol (didodecanoyl, n-C12:0) + ATP => ADP + H+ + 1,2-didodecanoyl-sn-glycerol 3-phosphate | cytosol | - | k141_155_24 | -
Diacylglycerol kinase (n-C14:0) | 1,2-Diacyl-sn-glycerol (ditetradecanoyl, n-C14:0) + ATP => ADP + H+ + 1,2-ditetradecanoyl-sn-glycerol 3-phosphate | cytosol | - | k141_155_24 | -
CDP-diacylglycerol synthetase (n-C14:0) | CTP + H+ + 1,2-ditetradecanoyl-sn-glycerol 3-phosphate => CDP-1,2-ditetradecanoylglycerol + Diphosphate | cytosol | 2.7.7.41 | k141_107_27 or k141_193_31 | -
Phosphatidylglycerol synthase (n-C14:0) | CDP-1,2-ditetradecanoylglycerol + Glycerol 3-phosphate => CMP + H+ + Phosphatidylglycerophosphate (ditetradecanoyl, n-C14:0) | cytosol | - | k141_176_36 or k141_75_1 | -
Phosphatidylglycerol phosphate phosphatase (n-C14:0) | H2O + Phosphatidylglycerophosphate (ditetradecanoyl, n-C14:0) => Phosphatidylglycerol (ditetradecanoyl, n-C14:0) + Phosphate | cytosol | - | - | -
Diacylglycerol kinase (n-C14:1) | 1,2-Diacyl-sn-glycerol (ditetradec-7-enoyl, n-C14:1) + ATP => ADP + H+ + 1,2-ditetradec-7-enoyl-sn-glycerol 3-phosphate | cytosol | - | k141_155_24 | -
Diacylglycerol kinase (n-C16:0) | 1,2-Diacyl-sn-glycerol (dihexadecanoyl, n-C16:0) + ATP => ADP + H+ + 1,2-dihexadecanoyl-sn-glycerol 3-phosphate | cytosol | 2.7.1.107 | k141_155_24 | -
CDP-diacylglycerol synthetase (n-C16:0) | CTP + H+ + 1,2-dihexadecanoyl-sn-glycerol 3-phosphate => CDP-1,2-dihexadecanoylglycerol + Diphosphate | cytosol | 2.7.7.41 | k141_107_27 or k141_193_31 | -
Phosphatidylglycerol synthase (n-C16:0) | CDP-1,2-dihexadecanoylglycerol + Glycerol 3-phosphate => CMP + H+ + Phosphatidylglycerophosphate (dihexadecanoyl, n-C16:0) | cytosol | 2.7.8.5 | k141_176_36 or k141_75_1 | -
Phosphatidylglycerol phosphate phosphatase (n-C16:0) | H2O + Phosphatidylglycerophosphate (dihexadecanoyl, n-C16:0) => Phosphatidylglycerol (dihexadecanoyl, n-C16:0) + Phosphate | cytosol | 3.1.3.27 | k141_94_11 | -
Cardiolipin synthase (n-C16:0) | 2 Phosphatidylglycerol (dihexadecanoyl, n-C16:0) <=> Cardiolipin (tetrahexadecanoyl, n-C16:0) + Glycerol | cytosol | - | k141_52_22 | -
Diacylglycerol kinase (n-C16:1) | 1,2-Diacyl-sn-glycerol (dihexadec-9-enoyl, n-C16:1) + ATP => ADP + H+ + 1,2-dihexadec-9-enoyl-sn-glycerol 3-phosphate | cytosol | - | k141_155_24 | -
Diacylglycerol kinase (n-C18:0) | 1,2-Diacyl-sn-glycerol (dioctadecanoyl, n-C18:0) + ATP => ADP + H+ + 1,2-dioctadecanoyl-sn-glycerol 3-phosphate | cytosol | - | k141_155_24 | -
CDP-diacylglycerol synthetase (n-C18:0) | CTP + H+ + 1,2-dioctadecanoyl-sn-glycerol 3-phosphate => CDP-1,2-dioctadecanoylglycerol + Diphosphate | cytosol | 2.7.7.41 | k141_107_27 or k141_193_31 | -
Phosphatidylglycerol synthase (n-C18:0) | CDP-1,2-dioctadecanoylglycerol + Glycerol 3-phosphate => CMP + H+ + Phosphatidylglycerophosphate (dioctadecanoyl, n-C18:0) | cytosol | 2.7.8.5 | k141_176_36 or k141_75_1 | -
Phosphatidylglycerol phosphate phosphatase (n-C18:0) | H2O + Phosphatidylglycerophosphate (dioctadecanoyl, n-C18:0) => Phosphatidylglycerol (dioctadecanoyl, n-C18:0) + Phosphate | cytosol | 3.1.3.27 | - | -
Diacylglycerol kinase (n-C18:1) | 1,2-Diacyl-sn-glycerol (dioctadec-11-enoyl, n-C18:1) + ATP => ADP + H+ + 1,2-dioctadec-11-enoyl-sn-glycerol 3-phosphate | cytosol | - | k141_155_24 | -
CDP-diacylglycerol synthetase (n-C18:1) | CTP + H+ + 1,2-dioctadec-11-enoyl-sn-glycerol 3-phosphate => CDP-1,2-dioctadec-11-enoylglycerol + Diphosphate | cytosol | 2.7.7.41 | k141_107_27 or k141_193_31 | -
Phosphatidylglycerol synthase (n-C18:1) | CDP-1,2-dioctadec-11-enoylglycerol + Glycerol 3-phosphate => CMP + H+ + Phosphatidylglycerophosphate (dioctadec-11-enoyl, n-C18:1) | cytosol | 2.7.8.5 | k141_176_36 or k141_75_1 | -
Phosphatidylglycerol phosphate phosphatase (n-C18:1) | H2O + Phosphatidylglycerophosphate (dioctadec-11-enoyl, n-C18:1) => Phosphatidylglycerol (dioctadec-11-enoyl, n-C18:1) + Phosphate | cytosol | 3.1.3.27 | - | -
Glycerophosphodiester phosphodiesterase (Glycerophosphocholine) | Sn-Glycero-3-phosphocholine + H2O => Choline + Glycerol 3-phosphate + H+ | cytosol | 3.1.4.2, 3.1.4.46 | k141_197_4 or k141_208_14 | -
Glycerol-3-phosphate acyltransferase (C12:0) | Dodecanoyl-ACP (n-C12:0ACP) + Glycerol 3-phosphate => 1-dodecanoyl-sn-glycerol 3-phosphate + Acyl carrier protein | cytosol | 2.3.1.15 | k141_179_39 or k141_179_40 | -
Glycerol-3-phosphate acyltransferase (C14:1) | Glycerol 3-phosphate + Cis-tetradec-7-enoyl-[acyl-carrier protein] (n-C14:1) => 1-tetradec-7-enoyl-sn-glycerol 3-phosphate + Acyl carrier protein | cytosol | 2.3.1.15 | k141_179_40 | -
Glycerol-3-phosphate acyltransferase (C16:1) | Glycerol 3-phosphate + Cis-hexadec-9-enoyl-[acyl-carrier protein] (n-C16:1) => 1-hexadec-9-enoyl-sn-glycerol 3-phosphate + Acyl carrier protein | cytosol | 2.3.1.15 | k141_179_39 or k141_179_40 | -
Glycerol 3 phosphate dehydrogenase  NAD | Dihydroxyacetone phosphate + H+ + NADH <=> Glycerol 3-phosphate + NAD+ | cytosol | 1.1.1.8, 1.1.1.94 | k141_193_16 or k141_52_34 | -
Glycerol 3 phosphate dehydrogenase  menaquinone 7 | Glycerol 3-phosphate + Menaquinone 7 => Dihydroxyacetone phosphate + Menaquinol 7 | cytosol | - | k141_75_5 | -
Glycerophosphodiester phosphodiesterase (Glycerophosphoethanolamine) | Sn-Glycero-3-phosphoethanolamine + H2O => Ethanolamine + Glycerol 3-phosphate + H+ | cytosol | 3.1.4.2, 3.1.4.46 | k141_197_4 or k141_208_14 | -
Glycerophosphodiester phosphodiesterase (Glycerophosphoserine) | Glycerophosphoserine + H2O => Glycerol 3-phosphate + H+ + L-Serine | cytosol | 3.1.4.46 | k141_197_4 or k141_208_14 | -
Glycerophosphodiester phosphodiesterase (Glycerophosphoinositol) | Sn-Glycero-3-phospho-1-inositol + H2O => Glycerol 3-phosphate + H+ + Myo-Inositol | cytosol | 3.1.4.44 | k141_197_4 or k141_208_14 | -
Lysophospholipase L2 (2-acylglycerophosphotidate, n-C14:1) | 2-tetradec-7-enoyl-sn-glycerol 3-phosphate + H2O => Glycerol 3-phosphate + 2 H+ + Tetradecenoate (n-C14:1) | cytosol | 3.1.1.5 | - | -
2-acyl-glycerophospho-ethanolamine acyltransferase (n-C14:1) | 2-Acyl-sn-glycero-3-phosphoethanolamine (n-C14:1) + ATP + Tetradecenoate (n-C14:1) => AMP + Phosphatidylethanolamine (ditetradec-7-enoyl, n-C14:1) + Diphosphate | cytosol | - | - | -
Lysophospholipase L2 (2-acylglycerophosphotidate, n-C16:1) | 2-hexadec-9-enoyl-sn-glycerol 3-phosphate + H2O => Glycerol 3-phosphate + 2 H+ + Hexadecenoate (n-C16:1) | cytosol | - | - | -
2-acyl-glycerophospho-ethanolamine acyltransferase (n-C16:1) | 2-Acyl-sn-glycero-3-phosphoethanolamine (n-C16:1) + ATP + Hexadecenoate (n-C16:1) => AMP + Phosphatidylethanolamine (dihexadec-9enoyl, n-C16:1) + Diphosphate | cytosol | - | - | -
Lysophospholipase L2 (2-acylglycerophosphoglycerol, n-C14:1) | 2-Acyl-sn-glycero-3-phosphoglycerol (n-C14:1) + H2O => Glycerophosphoglycerol + H+ + Tetradecenoate (n-C14:1) | cytosol | - | - | -
Glycerophosphodiester phosphodiesterase (Glycerophosphoglycerol) | Glycerophosphoglycerol + H2O => Glycerol 3-phosphate + Glycerol + H+ | cytosol | 3.1.4.46 | k141_197_4 or k141_208_14 | -
Lysophospholipase L2 (2-acylglycerophosphoglycerol, n-C16:1) | 2-Acyl-sn-glycero-3-phosphoglycerol (n-C16:1) + H2O => Glycerophosphoglycerol + H+ + Hexadecenoate (n-C16:1) | cytosol | - | - | -
Phosphatidylglycerol phosphate phosphatase (periplasm, n-C14:0) | H2O + Phosphatidylglycerophosphate (didodecanoyl, n-C12:0) => Phosphatidylglycerol (didodecanoyl, n-C12:0) + Phosphate | periplasm | 3.1.3.27 | - | -
Cardiolipin synthase (periplasmic, n-C12:0) | 2 Phosphatidylglycerol (didodecanoyl, n-C12:0) <=> Cardiolipin (tetradodecanoyl, n-C12:0) + Glycerol | periplasm | - | k141_11_62 or k141_52_22 | -
Cardiolipin hydrolase (periplasm, n-C12:0) | Cardiolipin (tetradodecanoyl, n-C12:0) + H2O => H+ + 1,2-didodecanoyl-sn-glycerol 3-phosphate + Phosphatidylglycerol (didodecanoyl, n-C12:0) | periplasm | - | - | -
Phosphatidate phosphatase (periplasmic, n-C12:0) | H2O + 1,2-didodecanoyl-sn-glycerol 3-phosphate => 1,2-Diacyl-sn-glycerol (didodecanoyl, n-C12:0) + Phosphate | periplasm | - | - | -
Phospholipase A2 (phosphatidylglycerol, n-C12:0) (periplasm) | H2O + Phosphatidylglycerol (didodecanoyl, n-C12:0) => 1-Acyl-sn-glycero-3-phosphoglycerol (n-C12:0) + Dodecanoate (n-C12:0) + H+ | periplasm | - | - | -
Lysophospholipase L1 (2-acylglycerophosphoglycerol, n-C12:0) (periplasm) | 1-Acyl-sn-glycero-3-phosphoglycerol (n-C12:0) + H2O => Dodecanoate (n-C12:0) + Glycerophosphoglycerol + H+ | periplasm | - | - | -
Cardiolipin synthase (periplasmic, n-C14:0) | 2 Phosphatidylglycerol (ditetradecanoyl, n-C14:0) <=> Cardiolipin (tetratetradecanoyl, n-C14:0) + Glycerol | periplasm | - | k141_11_62 or k141_52_22 | -
Cardiolipin hydrolase (periplasm, n-C14:0) | Cardiolipin (tetratetradecanoyl, n-C14:0) + H2O => H+ + 1,2-ditetradecanoyl-sn-glycerol 3-phosphate + Phosphatidylglycerol (ditetradecanoyl, n-C14:0) | periplasm | - | - | -
Phosphatidate phosphatase (periplasmic, n-C14:0) | H2O + 1,2-ditetradecanoyl-sn-glycerol 3-phosphate => 1,2-Diacyl-sn-glycerol (ditetradecanoyl, n-C14:0) + Phosphate | periplasm | - | - | -
Cardiolipin synthase (periplasmic, n-C14:1) | 2 Phosphatidylglycerol (ditetradec-7-enoyl, n-C14:1) <=> Cardiolipin (tetratetradec-7-enoyl, n-C14:1) + Glycerol | periplasm | - | k141_11_62 or k141_52_22 | -
Cardiolipin hydrolase (periplasm, n-C14:1) | Cardiolipin (tetratetradec-7-enoyl, n-C14:1) + H2O => H+ + 1,2-ditetradec-7-enoyl-sn-glycerol 3-phosphate + Phosphatidylglycerol (ditetradec-7-enoyl, n-C14:1) | periplasm | - | - | -
Phosphatidate phosphatase (periplasmic, n-C14:1) | H2O + 1,2-ditetradec-7-enoyl-sn-glycerol 3-phosphate => 1,2-Diacyl-sn-glycerol (ditetradec-7-enoyl, n-C14:1) + Phosphate | periplasm | - | - | -
Phospholipase A1 (phosphatidate, n-C14:1) (periplasm) | H2O + 1,2-ditetradec-7-enoyl-sn-glycerol 3-phosphate => 2-tetradec-7-enoyl-sn-glycerol 3-phosphate + Tetradecenoate (n-C14:1) | periplasm | 3.1.1.32 | - | -
Phospholipase A1 (phosphatidylglycerol, n-C14:1) (periplasm) | H2O + Phosphatidylglycerol (ditetradec-7-enoyl, n-C14:1) => 2-Acyl-sn-glycero-3-phosphoglycerol (n-C14:1) + H+ + Tetradecenoate (n-C14:1) | periplasm | - | - | -
Cardiolipin synthase (periplasmic, n-C16:0) | 2 Phosphatidylglycerol (dihexadecanoyl, n-C16:0) <=> Cardiolipin (tetrahexadecanoyl, n-C16:0) + Glycerol | periplasm | - | k141_11_62 or k141_52_22 | -
Cardiolipin hydrolase (periplasm, n-C16:0) | Cardiolipin (tetrahexadecanoyl, n-C16:0) + H2O => H+ + 1,2-dihexadecanoyl-sn-glycerol 3-phosphate + Phosphatidylglycerol (dihexadecanoyl, n-C16:0) | periplasm | - | - | -
Phosphatidate phosphatase (periplasmic, n-C16:0) | H2O + 1,2-dihexadecanoyl-sn-glycerol 3-phosphate => 1,2-Diacyl-sn-glycerol (dihexadecanoyl, n-C16:0) + Phosphate | periplasm | 3.1.3.4 | - | -
Cardiolipin synthase (periplasmic, n-C16:1) | 2 Phosphatidylglycerol (dihexadec-9-enoyl, n-C16:1) <=> Cardiolipin (tetrahexadec-9-enoyl, n-C16:1) + Glycerol | periplasm | - | k141_11_62 or k141_52_22 | -
Cardiolipin hydrolase (periplasm, n-C16:1) | Cardiolipin (tetrahexadec-9-enoyl, n-C16:1) + H2O => H+ + 1,2-dihexadec-9-enoyl-sn-glycerol 3-phosphate + Phosphatidylglycerol (dihexadec-9-enoyl, n-C16:1) | periplasm | - | - | -
Phosphatidate phosphatase (periplasmic, n-C16:1) | H2O + 1,2-dihexadec-9-enoyl-sn-glycerol 3-phosphate => 1,2-Diacyl-sn-glycerol (dihexadec-9-enoyl, n-C16:1) + Phosphate | periplasm | - | - | -
Phospholipase A1 (phosphatidate, n-C16:1) (periplasm) | H2O + 1,2-dihexadec-9-enoyl-sn-glycerol 3-phosphate => 2-hexadec-9-enoyl-sn-glycerol 3-phosphate + Hexadecenoate (n-C16:1) | periplasm | - | - | -
Phospholipase A1 (phosphatidylglycerol, n-C16:1) (periplasm) | H2O + Phosphatidylglycerol (dihexadec-9-enoyl, n-C16:1) => 2-Acyl-sn-glycero-3-phosphoglycerol (n-C16:1) + H+ + Hexadecenoate (n-C16:1) | periplasm | - | - | -
Cardiolipin synthase (periplasmic, n-C18:0) | 2 Phosphatidylglycerol (dioctadecanoyl, n-C18:0) <=> Cardiolipin (tetraoctadecanoyl, n-C18:0) + Glycerol | periplasm | - | k141_11_62 or k141_52_22 | -
Cardiolipin hydrolase (periplasm, n-C18:0) | Cardiolipin (tetraoctadecanoyl, n-C18:0) + H2O => H+ + 1,2-dioctadecanoyl-sn-glycerol 3-phosphate + Phosphatidylglycerol (dioctadecanoyl, n-C18:0) | periplasm | - | - | -
Phosphatidate phosphatase (periplasmic, n-C18:0) | H2O + 1,2-dioctadecanoyl-sn-glycerol 3-phosphate => 1,2-Diacyl-sn-glycerol (dioctadecanoyl, n-C18:0) + Phosphate | periplasm | - | - | -
Cardiolipin synthase (periplasmic, n-C18:1) | 2 Phosphatidylglycerol (dioctadec-11-enoyl, n-C18:1) <=> Cardiolipin (tetraoctadec-11-enoyl, n-C18:1) + Glycerol | periplasm | - | k141_11_62 or k141_52_22 | -
Cardiolipin hydrolase (periplasm, n-C18:1) | Cardiolipin (tetraoctadec-11-enoyl, n-C18:1) + H2O => H+ + 1,2-dioctadec-11-enoyl-sn-glycerol 3-phosphate + Phosphatidylglycerol (dioctadec-11-enoyl, n-C18:1) | periplasm | - | - | -
Phosphatidate phosphatase (periplasmic, n-C18:1) | H2O + 1,2-dioctadec-11-enoyl-sn-glycerol 3-phosphate => 1,2-Diacyl-sn-glycerol (dioctadec-11-enoyl, n-C18:1) + Phosphate | periplasm | - | - | -
Phosphatidylglycerol phosphate phosphatase (periplasm, n-C14:0) | H2O + Phosphatidylglycerophosphate (ditetradecanoyl, n-C14:0) => Phosphatidylglycerol (ditetradecanoyl, n-C14:0) + Phosphate | periplasm | - | - | -
Phosphatidylglycerol phosphate phosphatase (periplasm, n-C14:1) | H2O + Phosphatidylglycerophosphate (ditetradec-7-enoyl, n-C14:1) => Phosphatidylglycerol (ditetradec-7-enoyl, n-C14:1) + Phosphate | periplasm | - | - | -
Phosphatidylglycerol phosphate phosphatase (periplasm, n-C16:0) | H2O + Phosphatidylglycerophosphate (dihexadecanoyl, n-C16:0) => Phosphatidylglycerol (dihexadecanoyl, n-C16:0) + Phosphate | periplasm | 3.1.3.27 | - | -
Phosphatidylglycerol phosphate phosphatase (periplasm, n-C16:1) | H2O + Phosphatidylglycerophosphate (dihexadec-9-enoyl, n-C16:1) => Phosphatidylglycerol (dihexadec-9-enoyl, n-C16:1) + Phosphate | periplasm | 3.1.3.27 | - | -
Phosphatidylglycerol phosphate phosphatase (periplasm, n-C18:0) | H2O + Phosphatidylglycerophosphate (dioctadecanoyl, n-C18:0) => Phosphatidylglycerol (dioctadecanoyl, n-C18:0) + Phosphate | periplasm | 3.1.3.27 | - | -
Phosphatidylglycerol phosphate phosphatase (periplasm, n-C18:1) | H2O + Phosphatidylglycerophosphate (dioctadec-11-enoyl, n-C18:1) => Phosphatidylglycerol (dioctadec-11-enoyl, n-C18:1) + Phosphate | periplasm | 3.1.3.27 | - | -
Phospholipase A1 (phosphatidylethanolamine, n-C14:1) (periplasm) | H2O + Phosphatidylethanolamine (ditetradec-7-enoyl, n-C14:1) => 2-Acyl-sn-glycero-3-phosphoethanolamine (n-C14:1) + H+ + Tetradecenoate (n-C14:1) | periplasm | - | - | -
Phospholipase A1 (phosphatidylethanolamine, n-C16:1) (periplasm) | H2O + Phosphatidylethanolamine (dihexadec-9enoyl, n-C16:1) => 2-Acyl-sn-glycero-3-phosphoethanolamine (n-C16:1) + H+ + Hexadecenoate (n-C16:1) | periplasm | - | - | -
Phospholipase A2 (phosphatidylethanolamine, n-C12:0) (periplasm) | H2O + Phosphatidylethanolamine (didodecanoyl, n-C12:0) => 1-Acyl-sn-glycero-3-phosphoethanolamine (n-C12:0) + Dodecanoate (n-C12:0) + H+ | periplasm | - | - | -
Lysophospholipase L1 (2-acylglycerophosphoethanolamine, n-C12:0) (periplasm) | 1-Acyl-sn-glycero-3-phosphoethanolamine (n-C12:0) + H2O => Dodecanoate (n-C12:0) + Sn-Glycero-3-phosphoethanolamine + H+ | periplasm | - | - | -